LNT-DEGRADATION in an organism or community that the file does not name
Subsystem of GCA_025147325.1 (dienerlab/2026_strain_course), a genome-scale metabolic model of an organism or community that the file does not name. It holds 13 reactions and 6 genes.

- H2O [cytosol] + ATP [cytosol] + LACT [extracellular space] -> H+ [cytosol] + ADP [cytosol] + Phosphate [cytosol] + LACT [cytosol]. ATP phosphohydrolase (disaccharide-importing) (EC 7.5.2.2), encoded by CP102262_1_2744.
- H2O + LACT -> D-Glucose + Galactose in the cytosol. Lactose galactohydrolase (EC 3.2.1.108), encoded by CP102262_1_1292 or CP102262_1_1477 or CP102262_1_1496 or CP102262_1_2003 or CP102262_1_853.
- H2O + LACT -> Galactose + ALPHA-D-GLUCOSE in the cytosol. Lactose galactohydrolase (EC 3.2.1.108), encoded by CP102262_1_1292 or CP102262_1_1477 or CP102262_1_1496 or CP102262_1_2003 or CP102262_1_853.
- H2O + LACT -> beta D-Galactose + ALPHA-D-GLUCOSE in the cytosol. Lactose galactohydrolase (EC 3.2.1.108), encoded by CP102262_1_1292 or CP102262_1_1496 or CP102262_1_2003 or CP102262_1_853.
- H2O + LACT -> beta-D-Glucose + beta D-Galactose in the cytosol. Lactase (EC 3.2.1.108), encoded by CP102262_1_1292 or CP102262_1_1496 or CP102262_1_2003 or CP102262_1_853.
- H2O [cytosol] + ATP [cytosol] + Amylotriose [extracellular space] -> H+ [cytosol] + ADP [cytosol] + Phosphate [cytosol] + Amylotriose [cytosol]. ATP phosphohydrolase (disaccharide-importing) (EC 7.5.2.1), encoded by CP102262_1_2744.
- H2O [cytosol] + ATP [cytosol] + Maltoheptaose [extracellular space] -> H+ [cytosol] + ADP [cytosol] + Phosphate [cytosol] + Maltoheptaose [cytosol]. ATP phosphohydrolase (disaccharide-importing) (EC 7.5.2.2), encoded by CP102262_1_2744.
- H2O [cytosol] + ATP [cytosol] + TRHL [extracellular space] -> H+ [cytosol] + ADP [cytosol] + Phosphate [cytosol] + TRHL [cytosol]. ATP phosphohydrolase (disaccharide-importing) (EC 3.6.3.18), encoded by CP102262_1_2744.
- H2O [cytosol] + ATP [cytosol] + Stachyose [extracellular space] -> H+ [cytosol] + ADP [cytosol] + Phosphate [cytosol] + Stachyose [cytosol]. ATP phosphohydrolase (disaccharide-importing) (EC 3.6.3.18), encoded by CP102262_1_2744.
- H2O [cytosol] + ATP [cytosol] + beta-Lactose [extracellular space] -> H+ [cytosol] + ADP [cytosol] + Phosphate [cytosol] + beta-Lactose [cytosol]. ATP phosphohydrolase (lbeta-lactose importing) (EC 7.5.2.2), encoded by CP102262_1_2744.
- H2O + beta-Lactose -> beta-D-Glucose + beta D-Galactose in the cytosol. Lactose galactohydrolase (EC 3.2.1.108), encoded by CP102262_1_1292 or CP102262_1_1496 or CP102262_1_2003 or CP102262_1_853.
- H2O + beta-Lactose -> D-Glucose + Galactose in the cytosol. Lactose galactohydrolase (EC 3.2.1.108), encoded by CP102262_1_1292 or CP102262_1_1496 or CP102262_1_2003 or CP102262_1_853.
- H2O [cytosol] + ATP [cytosol] + Lacto-N-biose [extracellular space] -> H+ [cytosol] + ADP [cytosol] + Phosphate [cytosol] + Lacto-N-biose [cytosol]. Lacto-N-biose ABC transporter (EC 7.5.2.2), encoded by CP102262_1_2744.